Folate metabolism in Streptococcus agalactiae GB00865
Subsystem of AGORA2 Streptococcus agalactiae GB00865, a genome-scale metabolic model of Streptococcus agalactiae GB00865, version 2.01. It holds 27 reactions and 26 genes.

- chorismate + L-glutamine → 4-amino-4-deoxychorismate + L-glutamate in the cytosol. 4-amino-4-deoxychorismate synthase (EC 2.6.1.85), encoded by SAG0341_RS118550 or SAG0341_RS114030.
- 4-amino-4-deoxychorismate → 4-Aminobenzoate + H+ + Pyruvate in the cytosol. 4-aminobenzoate synthase (EC 4.1.3.38), encoded by WP_000134312.1 or SAG0341_RS114030.
- 2-Amino-4-hydroxy-6-hydroxymethyl-7,8-dihydropteridine + 4-Aminobenzoate → Dihydropteroate + H2O in the cytosol. dihydropteroate synthase (EC 2.5.1.15), encoded by (SAG0341_RS119650 or WP_000690162.1) or aroA [WP_000772014.1].
- ATP + Dihydropteroate + L-glutamate → ADP + 7,8-Dihydrofolate + H+ + phosphate in the cytosol. dihydrofolate synthase (EC 6.3.2.12), encoded by SAG0341_RS119640 and (SAG0341_RS119640 or WP_000222112.1).
- 7,8-Dihydrofolate + NADP+ ⇌ Folate + NADPH in the cytosol. dihydrofolate reductase (EC 1.5.1.3), encoded by WP_000358398.1 or QOR44_RS06445 [WP_000166043.1] or SAG0341_RS121805.
- 7,8-Dihydrofolate + H+ + NADPH ⇌ NADP+ + 5,6,7,8-Tetrahydrofolate in the cytosol. Dihydrofolate Reductase (EC 1.5.1.3), encoded by SAG0341_RS121805 or WP_000358398.1 or QOR44_RS06445 [WP_000166043.1].
- 5-formyltetrahydrofolate(2-) + L-glutamate ⇌ H+ + N-Formyl-L-glutamate + 5,6,7,8-Tetrahydrofolate in the cytosol. 5-Formyltetrahydrofolate:L-glutamate N-formiminotransferase, encoded by fmt [WP_000163893.1] or SAG0341_RS114875.
- ATP + L-glutamate + 5,6,7,8-Tetrahydrofolate → ADP + H+ + phosphate + Tetrahydrofolyl-[Glu](2) in the cytosol. TetrahydrofolateL-glutamate gamma-ligase (ADP-forming) (EC 6.3.2.17), encoded by (WP_000222112.1 or SAG0341_RS119640) and SAG0341_RS119640.
- ATP + Formate + 5,6,7,8-Tetrahydrofolate → 10-Formyltetrahydrofolate + ADP + phosphate in the cytosol. Formate-Tetrahydrofolate Ligase (EC 6.3.2.17), encoded by WP_000845308.1 or SAG0341_RS119015.
- 10-Formyltetrahydrofolate + ATP + 4 L-glutamate → 10-formyltetrahydrofolate-[Glu](5) + ADP + 3 H2O + H+ + phosphate in the cytosol. Folylpolyglutamate Synthetase (10Fthf) (EC 6.3.2.17), encoded by SAG0341_RS119640 and (SAG0341_RS119640 or WP_000222112.1).
- H2O + 5,10-Methenyltetrahydrofolate ⇌ 10-Formyltetrahydrofolate + H+ in the cytosol. Methenyltetrahydrofolate Cyclohydrolase (EC 3.5.4.9), encoded by (SAG0341_RS119015 or WP_000845308.1) or (SAG0341_RS118705 and SAG0341_RS118705).
- 5-Formiminotetrahydrofolate + L-glutamate ⇌ N-Formimidoyl-L-glutamate + H+ + 5,6,7,8-Tetrahydrofolate in the cytosol. Glutamate formiminotransferase (EC 2.1.2.5) @ Glutamate formyltransferase, encoded by SAG0341_RS114875 or fmt [WP_000163893.1].
- Glycine + NAD+ + 5,6,7,8-Tetrahydrofolate → CO2 + 5,10-Methylenetetrahydrofolate + NADH + Ammonium in the cytosol. Glycine Cleavage System (EC 2.1.2.10), encoded by WP_000686114.1 or SAG0341_RS113505.
- 5-Methyltetrahydrofolate + NADP+ ⇌ 2 H+ + 5,10-Methylenetetrahydrofolate + NADPH in the cytosol. methylenetetrahydrofolate reductase NADPH2 (EC 1.5.1.20), encoded by SAG0341_RS115935.
- 5,10-Methylenetetrahydrofolate + NADP+ ⇌ 5,10-Methenyltetrahydrofolate + NADPH in the cytosol. Methylenetetrahydrofolate Dehydrogenase (NADP) (EC 1.5.1.5), encoded by SAG0341_RS118705 and SAG0341_RS118705.
- 5-formyltetrahydrofolate(2-) + H+ ⇌ H2O + 5,10-Methenyltetrahydrofolate in the cytosol. aminomethyltransferase, encoded by SAG0341_RS113505 or WP_000686114.1.
- N2-Formyl-N1-(5-phospho-D-ribosyl)glycinamide + 2 H+ + 5,6,7,8-Tetrahydrofolate ⇌ N1-(5-Phospho-D-ribosyl)glycinamide + H2O + 5,10-Methenyltetrahydrofolate in the cytosol. rxn03005, encoded by SAG0341_RS113505 or WP_000686114.1.
- 2-Amino-4-hydroxy-6-hydroxymethyl-7,8-dihydropteridine diphosphate + 4-Aminobenzoate → Dihydropteroate + Diphosphate in the cytosol. dihydropteroate synthase (EC 2.5.1.15), encoded by (SAG0341_RS119650 or WP_000690162.1) or aroA [WP_000772014.1].
- 7,8-dihydroneopterin 3-triphosphate(4-) + 3 H2O → Dihydroneopterin + 2 H+ + 3 phosphate in the cytosol. alkaline phosphatase (Dihydroneopterin) (EC 3.1.3.1), no gene assigned.
- Dihydroneopterin → 2-Amino-4-hydroxy-6-hydroxymethyl-7,8-dihydropteridine + glycolaldehyde in the cytosol. dihydroneopterin aldolase (EC 4.1.2.25), encoded by WP_000358073.1 or SAG0341_RS119655.
- 2-Amino-4-hydroxy-6-hydroxymethyl-7,8-dihydropteridine + ATP → 2-Amino-4-hydroxy-6-hydroxymethyl-7,8-dihydropteridine diphosphate + AMP + H+ in the cytosol. 2-amino-4-hydroxy-6-hydroxymethyldihydropteridine diphosphokinase (EC 2.7.6.3), encoded by SAG0341_RS119660.
- meso-2,6-Diaminoheptanedioate + H2O + NADP+ ⇌ H+ + L-2-Amino-6-oxopimelate + NADPH + Ammonium in the cytosol. Meso-diaminopimelate D-dehydrogenase (EC 1.4.1.16), encoded by WP_000200435.1.
- 5-formyltetrahydrofolate(2-) + ATP → ADP + 5,10-Methenyltetrahydrofolate + phosphate in the cytosol. 5-Formethyltetrahydrofolate Cyclo-Ligase (EC 6.3.3.2), encoded by SAG0341_RS118370 or QOR44_RS02240 [WP_000412414.1].
- GTP + H2O → Formamidopyrimidine nucleoside triphosphate in the cytosol. GTP 7, 8-8, 9-Dihydrolase (EC 3.5.4.16), encoded by SAG0341_RS119645.
- Formamidopyrimidine nucleoside triphosphate + H2O → 2,5-Diaminopyrimidine nucleoside triphosphate + Formate + H+ in the cytosol. Formamidopyrimidine Nucleoside Triphosphate 7, 8-8, 9-Dihydrolase (EC 3.5.4.16), encoded by SAG0341_RS119645.
- 2,5-Diaminopyrimidine nucleoside triphosphate → 2,5-Diamino-6-(5-triphosphoryl-3,4-trihydroxy-2-oxopentyl)- amino-4-oxopyrimidine in the cytosol. GTP 7, 8-8, 9-Dihydrolase (EC 3.5.4.16), encoded by SAG0341_RS119645.
- 7,8-dihydroneopterin 3-triphosphate(4-) + H2O → 2,5-Diamino-6-(5-triphosphoryl-3,4-trihydroxy-2-oxopentyl)- amino-4-oxopyrimidine in the cytosol. 2-Amino-4-Hydroxy-6- (Erythro-1, 2, 3-Trihydroxypropyl) Dihydropteridine Triphosphate 7, 8-8, 9-Dihydrolase (EC 3.5.4.16), encoded by SAG0341_RS119645.